Alanine and Aspartate Metabolism in an organism or community that the file does not name
Subsystem of SRR9274610.asm1 (Gibbons-Lab/2021_microbiome_course_data), a genome-scale metabolic model of an organism or community that the file does not name. It holds 9 reactions and 15 genes.
The model file names no subsystems; reactions are grouped by the subsystem or pathway that their identifiers have in BiGG, VMH, KEGG or MetaCyc, so a group may be only a fragment of its pathway.

1. Alanine racemase, EC 5.1.1.1
   L-Alanine <-> D-Alanine  (cytosol)
   Genes: k141_132_110 or k141_162_21
   Rhea 20249, 20250; KEGG R00401; MetaNetX MNXR95693

2. L-alanine transaminase, EC 2.6.1.2
   2-Oxoglutarate + L-Alanine <-> L-Glutamate + Pyruvate  (cytosol)
   Genes: k141_104_175 or k141_122_82 or k141_15_16
   Rhea 19453, 19454; KEGG R00258; MetaNetX MNXR95698

3. Aspartate transaminase, EC 2.6.1.1
   2-Oxoglutarate + L-Aspartate <-> L-Glutamate + Oxaloacetate  (cytosol)
   Genes: k141_104_175 or k141_122_82 or k141_125_154 or k141_14_11 or k141_15_16 or k141_170_6
   Rhea 21824, 21825; KEGG R00355; MetaNetX MNXR96079

4. L-asparaginase, EC 3.5.1.1, 3.5.1.38, 3.5.5.4
   L-Asparagine + H2O -> L-Aspartate + Ammonium  (periplasm)
   Genes: k141_106_78 or k141_166_13
   Rhea 21016, 21017; KEGG R00485; MetaNetX MNXR96056

5. L-asparaginase, EC 3.5.1.1, 3.5.1.38, 3.5.5.4
   L-Asparagine + H2O -> L-Aspartate + Ammonium  (cytosol)
   Genes: k141_106_78 or k141_166_13 or k141_177_146
   Rhea 21016, 21017; KEGG R00485; MetaNetX MNXR96056

6. Asparagine synthase (glutamine-hydrolysing), EC 6.3.5.4
   L-Aspartate + ATP + L-Glutamine + H2O -> AMP + L-Asparagine + L-Glutamate + H+ + Diphosphate  (cytosol)
   Genes: k141_106_50 or k141_177_146
   Rhea 12228, 12229; KEGG R00578; MetaNetX MNXR96059

7. Asparagine synthetase, EC 6.3.1.1, 6.3.5.4
   L-Aspartate + ATP + Ammonium -> AMP + L-Asparagine + H+ + Diphosphate  (cytosol)
   Genes: k141_106_50 or k141_166_13 or k141_88_10
   Rhea 11372, 11373; KEGG R00483; MetaNetX MNXR96060

8. L-aspartate oxidase, EC 1.4.3.16, 1.4.3.2
   L-Aspartate + H2O + O2 -> Hydrogen peroxide + Ammonium + Oxaloacetate  (cytosol)
   Genes: k141_23_48
   Rhea 19025, 19026; KEGG R00357; MetaNetX MNXR96088

9. L-aspartase, EC 4.3.1.1
   L-Aspartate -> Fumarate + Ammonium  (cytosol)
   Genes: k141_166_15
   Rhea 16601, 16602; KEGG R00490; MetaNetX MNXR96099

Genes: k141_132_110, k141_162_21, k141_104_175, k141_122_82, k141_15_16, k141_106_78, k141_166_13, k141_177_146, k141_106_50, k141_88_10, k141_23_48, k141_166_15, k141_125_154, k141_14_11, k141_170_6